Arginine and proline metabolism in Streptococcus mitis SK616
Subsystem of AGORA2 Streptococcus mitis SK616, a genome-scale metabolic model of Streptococcus mitis SK616, version 2.01. It holds 15 reactions and 20 genes.

reaction | equation | compartment | EC | gene rule | PMID
5-deoxyadenosine nuclosidase | 5-Deoxyadenosine + H2O -> 5-deoxyribose + Adenine | cytosol | - | - | -
N-acetylornithine carbamoyltransferase | N(2)-acetyl-L-ornithine + Carbamoyl phosphate -> N-Acetyl-L-citrulline + phosphate | cytosol | 2.1.3.9 | HMPREF1045_RS08480 or WP_000067912.1 or WP_000986402.1 | -
arginine decarboxylase | L-arginine + H+ -> agmatinium(2+) + CO2 | cytosol | 4.1.1.19 | HMPREF1045_RS03500 or WP_000661019.1 | -
Agmantine deiminase | agmatinium(2+) + H2O -> N-Carbamoylputrescine + Ammonium | cytosol | 3.5.3.12 | HMPREF1045_RS03520 or WP_000969486.1 | -
L-Erythro-4-Hydroxyglutamate:2-Oxoglutarate Aminotransferase | 2-Oxoglutarate + erythro-4-hydroxy-L-glutamate(1-) -> 4-hydroxy-2-oxoglutarate(2-) + L-glutamate | cytosol | 2.6.1.1 | WP_000777456.1 or HMPREF1045_RS12005 | -
glutamate 5-kinase | ATP + L-glutamate -> ADP + L-Glutamate 5-phosphate | cytosol | 2.7.2.11 | 1095735.3.917.peg | -
Glutamate-5-semialdehyde dehydrogenase, reversible | L-Glutamate 5-phosphate + H+ + NADPH <-> L-Glutamate 5-semialdehyde + NADP+ + phosphate | cytosol | 1.2.1.41 | 1095735.3.916.peg | -
gamma-glutamyl-gamma aminobutyric acid dehydrogenase | gamma-glutamyl-gamma-butyraldehyde + H2O + NADP+ <-> gamma-glutamyl-gamma aminobutyric acid + 2 H+ + NADPH | cytosol | 1.2.1.- | WP_000542498.1 or HMPREF1045_RS10535 | -
Gamma-glutamyl-gamma aminobutyric acid dehydrogenase, NAD | gamma-glutamyl-gamma-butyraldehyde + H2O + NAD+ <-> gamma-glutamyl-gamma aminobutyric acid + 2 H+ + NADH | cytosol | 1.2.1.- | HMPREF1045_RS10535 or WP_000542498.1 | -
methylthioadenosine nucleosidase | 5-Methylthioadenosine + H2O -> 5-Methylthio-D-ribose + Adenine | cytosol | 3.2.2.16 | HMPREF1045_RS04630 and HMPREF1045_RS04630 | -
L-ProlineNADP+ 5-oxidoreductase | NADP+ + L-proline <-> 1-Pyrroline-5-carboxylate + 2 H+ + NADPH | cytosol | 1.5.1.2 | WP_000689676.1 or HMPREF1045_RS07450 | -
L-ProlineNAD+ 5-Oxidoreductase | NAD+ + L-proline -> 1-Pyrroline-5-carboxylate + 2 H+ + NADH | cytosol | 1.5.1.2, 1.5.99.8 | HMPREF1045_RS07450 or WP_000689676.1 | -
Spermidine:putrescine 4-aminobutyltransferase | Putrescine + Spermidine <-> trimethylenediaminium + Homospermidine | cytosol | - | HMPREF1045_RS12090 or WP_000031954.1 | -
Putrescine:putrescine 4-aminobutyltransferase (ammonia-forming) | 2 Putrescine <-> Homospermidine + Ammonium | cytosol | - | HMPREF1045_RS12090 or WP_000031954.1 | -
urease | H2O + 2 H+ + Urea -> CO2 + 2 Ammonium | cytosol | 3.5.1.5 | HMPREF1045_RS03525 or WP_001246715.1 | -

Genes: HMPREF1045_RS08480, WP_000067912.1, WP_000986402.1, HMPREF1045_RS03520, WP_000969486.1, HMPREF1045_RS03500, WP_000661019.1, WP_000777456.1, HMPREF1045_RS12005, 1095735.3.916.peg, WP_000542498.1, HMPREF1045_RS10535, 1095735.3.917.peg, HMPREF1045_RS04630, WP_000689676.1, HMPREF1045_RS07450, HMPREF1045_RS12090, WP_000031954.1, HMPREF1045_RS03525, WP_001246715.1